Alanine and Aspartate Metabolism in an organism or community that the file does not name
Subsystem of GCF_001421905 (apachecolab/GEM-Generation-Pipeline), a genome-scale metabolic model of an organism or community that the file does not name. It holds 8 reactions and 15 genes.
The model file names no subsystems; reactions are grouped by the subsystem or pathway that their identifiers have in BiGG, VMH, KEGG or MetaCyc, so a group may be only a fragment of its pathway.

- L-Alanine <-> D-Alanine in the cytosol. Alanine racemase (EC 5.1.1.1), encoded by WP_056138602.1 or WP_056141570.1 or WP_056143944.1.
- D-Alanine + FAD + H2O -> FADH2 + Ammonium + Pyruvate in the cytosol. D-Amino acid dehydrogenase (EC 1.4.99.1), encoded by WP_056144495.1 or WP_056146178.1.
- 2-Oxoglutarate + L-Alanine <-> L-Glutamate + Pyruvate in the cytosol. L-alanine transaminase (EC 2.6.1.2), encoded by WP_019921944.1 or WP_026637420.1.
- 2-Oxoglutarate + L-Aspartate <-> L-Glutamate + Oxaloacetate in the cytosol. Aspartate transaminase (EC 2.6.1.1), encoded by WP_056143456.1 or WP_056144934.1 or WP_200931147.1.
- L-Asparagine + H2O -> L-Aspartate + Ammonium in the periplasm. L-asparaginase (EC 3.5.1.1, 3.5.1.38, 3.5.5.4), encoded by WP_229204927.1.
- L-Asparagine + H2O -> L-Aspartate + Ammonium in the cytosol. L-asparaginase (EC 3.5.1.1, 3.5.1.38, 3.5.5.4), encoded by WP_056143092.1.
- L-Aspartate + ATP + L-Glutamine + H2O -> AMP + L-Asparagine + L-Glutamate + H+ + Diphosphate in the cytosol. Asparagine synthase (glutamine-hydrolysing) (EC 6.3.5.4), encoded by WP_056145333.1.
- L-Aspartate + H2O + O2 -> Hydrogen peroxide + Ammonium + Oxaloacetate in the cytosol. L-aspartate oxidase (EC 1.4.3.16, 1.4.3.2), encoded by WP_056144373.1 or WP_056145276.1.